# Phospholipid Biosynthesis CL(10:0/19:1(9Z)/10:0/19:1(9Z)) (SMP0647061)

Organism: Cedecea davisae DSM 4568
Category: Metabolite Pathway / Metabolic
Propagated by homology from SMP0001778

## Description
Phospholipids are membrane components in E. coli. The major phospholipids of E. coli are phosphatidylethanolamine, phosphatidylglycerol, and cardiolipin. All phospholipids contain sn-glycerol-3-phosphate esterified with fatty acids at the sn-1 and sn-2 positions. The reaction starts from a glycerone phosphate (dihydroxyacetone phosphate) produced in glycolysis. The glycerone phosphate is transformed into an sn-glycerol 3-phosphate (glycerol 3 phosphate) by NADPH-driven glycerol-3-phosphate dehydrogenase. sn-Glycerol 3-phosphate is transformed to a 1-acyl-sn-glycerol 3-phosphate (lysophosphatidic acid). This can be achieved by an sn-glycerol-3-phosphate acyltransferase that interacts either with a long-chain acyl-CoA or with an acyl-[acp]. The 1-acyl-sn-glycerol 3-phosphate is transformed into a 1,2-diacyl-sn-glycerol 3-phosphate (phosphatidic acid) through a 1-acylglycerol-3-phosphate O-acyltransferase. This compound is then converted into a CPD-diacylglycerol through a CTP phosphatidate cytididyltransferase. CPD-diacylglycerol can be transformed either into an L-1-phosphatidylserine or an L-1-phosphatidylglycerol-phosphate through a phosphatidylserine synthase or a phosphatidylglycerophosphate synthase, respectively. The L-1-phosphatidylserine transforms into L-1-phosphatidylethanolamine through a phosphatidylserine decarboxylase. On the other hand, L-1-phosphatidylglycerol-phosphate gets transformed into an L-1-phosphatidyl-glycerol through a phosphatidylglycerophosphatase. These 2 products combine to produce a cardiolipin and an ethanolamine. The L-1 phosphatidyl-glycerol can also interact with cardiolipin synthase resulting in a glycerol and a cardiolipin.